Fatty acid elongation in Lactobacillus ruminis (strain ATCC 27782 / RF3)
Subsystem of Path2Models BMID000000142000, a genome-scale metabolic model of Lactobacillus ruminis (strain ATCC 27782 / RF3). It holds 1 reaction.
The model assigns no subsystems; reactions are grouped by the KEGG pathway of their KEGG reaction, so a group may be only a fragment of its pathway. Arrows are two-way because the pipeline did not curate directions.

- H2O + palmitoyl-CoA <=> H(+) + palmitate + CoA in the intracellular. Palmitoyl-CoA hydrolase (EC 3.1.2.2, 3.1.2.22), no gene assigned.